One subsystem of Path2Models BMID000000141684, a genome-scale metabolic model of Agrobacterium vitis (strain S4 / ATCC BAA-846): 2 reactions and 1 gene.
The model assigns no subsystems; reactions are grouped by the KEGG pathway of their KEGG reaction, so a group may be only a fragment of its pathway. Arrows are two-way because the pipeline did not curate directions.

1. R07809_c, EC 3.2.1.52
   H2O + MNXM9280 <-> N-acetyl-D-galactosamine + MNXM9325  (intracellular)
   Genes: Avi_6251

2. R07810_c, EC 3.2.1.52
   H2O + MNXM7904 <-> N-acetyl-D-galactosamine + MNXM9325  (intracellular)
   Genes: Avi_6251

Subsystem: Glycosaminoglycan degradation